Purine metabolism in Escherichia coli (genome 562.61490)
Subsystem of BiGGr 562_61490, a genome-scale metabolic model of Escherichia coli (genome 562.61490). It holds 3 reactions and 2 genes.
The model file names no subsystems; reactions are grouped by the subsystem or pathway that their identifiers have in BiGG, VMH, KEGG or MetaCyc, so a group may be only a fragment of its pathway.

reaction | equation | compartment | EC | gene rule | PMID
guanylate cyclase | GTP(4-) -> 3',5'-cyclic GMP(1-) + diphosphate(3-) | cytosol | 4.6.1.1, 4.6.1.2 | - | -
guanosine-5'-triphosphate,3'-diphosphate diphosphatase | guanosine 3'-diphosphate 5'-triphosphate(7-) + H2O -> hydron + phosphate + guanosine 3',5'-bis(diphosphate)(6-) | cytosol | 3.6.1.11, 3.6.1.40 | OHNDLNHM_04640 | -
guanine deaminase | guanine + H2O + hydron -> ammonium + 7H-xanthine | cytosol | 3.5.4.3 | OHNDLNHM_00600 | -